Xenobiotic tolerance in an organism or community that the file does not name
Subsystem of SRR9205966.asm1 (Gibbons-Lab/2021_microbiome_course_data), a genome-scale metabolic model of an organism or community that the file does not name. It holds 11 reactions and 3 genes.
The model file names no subsystems; reactions are grouped by the subsystem or pathway that their identifiers have in BiGG, VMH, KEGG or MetaCyc, so a group may be only a fragment of its pathway.

1. TNT nitroreductase 4 Hydroxylamino 2 6 dinitrotoluene
   H+ + 2 NADPH + 2 4 6 Trinitrotoluene -> 4 Hydroxylamino 2 6 dinitrotoluene + H2O + 2 NADP+  (cytosol)
   Genes: k141_49_116

2. 2 4 6 dinitrotoluene meisenheimer dihydrideTNT derived hydroxylamines condensation
   4 Hydroxylamino 2 6 dinitrotoluene + 2 4 6 trinitrotoluene Meisenheimer dihydride complex -> N N bis 3 5 dinitrotolyl amine + H2O + Nitrite  (cytosol)
   Genes: none (spontaneous)

3. N N bis 3 5 dinitrotolyl  amine extrusion pump
   N N bis 3 5 dinitrotolyl amine [cytosol] + H+ [periplasm] -> N N bis 3 5 dinitrotolyl amine [extracellular space] + H+ [cytosol]
   Genes: k141_47_47 and k141_57_71

4. TNT nitroreductase 4 Hydroxylamino 2 6 dinitrotoluene
   H+ + 2 NADH + 2 4 6 Trinitrotoluene -> 4 Hydroxylamino 2 6 dinitrotoluene + H2O + 2 NAD+  (cytosol)
   Genes: k141_49_116

5. TNT nitroreductase 2 Hydroxylamino 4 6 dinitrotoluene
   H+ + 2 NADPH + 2 4 6 Trinitrotoluene -> 2 Hydroxylamino 4 6 dinitrotoluene + H2O + 2 NADP+  (cytosol)
   Genes: k141_49_116

6. 2 4 6 dinitrotoluene meisenheimer dihydrideTNT derived hydroxylamines condensation
   2 Hydroxylamino 4 6 dinitrotoluene + 2 4 6 trinitrotoluene Meisenheimer dihydride complex -> N 2 methyl 3 5 dinitrophenyl 4 methyl 3 5 dinitroaniline + H2O + Nitrite  (cytosol)
   Genes: none (spontaneous)

7. N  2 methyl 3 5 dinitrophenyl  4 methyl 3 5 dinitroaniline extrusion pump
   N 2 methyl 3 5 dinitrophenyl 4 methyl 3 5 dinitroaniline [cytosol] + H+ [periplasm] -> N 2 methyl 3 5 dinitrophenyl 4 methyl 3 5 dinitroaniline [extracellular space] + H+ [cytosol]
   Genes: k141_47_47 and k141_57_71

8. TNT nitroreductase 2 Hydroxylamino 4 6 dinitrotoluene
   H+ + 2 NADH + 2 4 6 Trinitrotoluene -> 2 Hydroxylamino 4 6 dinitrotoluene + H2O + 2 NAD+  (cytosol)
   Genes: k141_49_116

9. TNT nitroreductase Meisenheimer monohydride complex forming
   H+ + NADPH + 2 2 4 6 Trinitrotoluene -> NADP+ + 2 2 4 6 Trinitrotoluene Meisenheimer monohydride complex  (cytosol)

10. TNT nitroreductase Meisenheimer dihydride complex forming
   H+ + NADPH + 2 2 4 6 Trinitrotoluene Meisenheimer monohydride complex -> NADP+ + 2 2 4 6 trinitrotoluene Meisenheimer dihydride complex  (cytosol)

11. 2 4 6 trinitrotoluene extrusion pump
   H+ [periplasm] + 2 4 6 Trinitrotoluene [cytosol] -> H+ [cytosol] + 2 4 6 Trinitrotoluene [extracellular space]
   Genes: k141_47_47 and k141_57_71